# Cardiolipin Biosynthesis CL(10:0/12:0/i-17:0/i-22:0) (SMP0176900, PW178592)

Organism: Homo sapiens
Category: Metabolic

## Description
Cardiolipin (CL) is an important component of the inner mitochondrial membrane where it constitutes about 20% of the total lipid composition. It is essential for the optimal function of numerous enzymes that are involved in mitochondrial energy metabolism (Wikipedia). Cardiolipin biosynthesis occurs mainly in the mitochondria, but there also exists an alternative synthesis route for CDP-diacylglycerol that takes place in the endoplasmic reticulum. This second route may supplement this pathway. All membrane-localized enzymes are coloured dark green in the image. First, dihydroxyacetone phosphate (or glycerone phosphate) from glycolysis is used by the cytosolic enzyme glycerol-3-phosphate dehydrogenase [NAD(+)] to synthesize sn-glycerol 3-phosphate. Second, the mitochondrial outer membrane enzyme glycerol-3-phosphate acyltransferase esterifies an acyl-group to the sn-1 position of sn-glycerol 3-phosphate to form 1-acyl-sn-glycerol 3-phosphate (lysophosphatidic acid or LPA). Third, the enzyme 1-acyl-sn-glycerol-3-phosphate acyltransferase converts LPA into phosphatidic acid (PA or 1,2-diacyl-sn-glycerol 3-phosphate) by esterifying an acyl-group to the sn-2 position of the glycerol backbone. PA is then transferred to the inner mitochondrial membrane to continue cardiolipin synthesis. Fourth, magnesium-dependent phosphatidate cytidylyltransferase catalyzes the conversion of PA into CDP-diacylglycerol. Fifth, CDP-diacylglycerol--glycerol-3-phosphate 3-phosphatidyltransferase synthesizes phosphatidylglycerophosphate (PGP). Sixth, phosphatidylglycerophosphatase and protein-tyrosine phosphatase dephosphorylates PGP to form phosphatidylglycerol (PG). Last, cardiolipin synthase catalyzes the synthesis of cardiolipin by transferring a phosphatidyl group from a second CDP-diacylglycerol to PG. It requires a divalent metal cation cofactor.

## Proteins
Glycerol-3-phosphate dehydrogenase [NAD(+)], cytoplasmic (GPD1, P21695); 1-Acyl-sn-glycerol-3-phosphate acyltransferase epsilon (AGPAT5, Q9NUQ2); Phosphatidate cytidylyltransferase 2 (CDS2, O95674); CDP-diacylglycerol--glycerol-3-phosphate 3-phosphatidyltransferase, mitochondrial (PGS1, Q32NB8); Phosphatidylglycerophosphatase and protein-tyrosine phosphatase 1 (PTPMT1, Q8WUK0); Cardiolipin synthase (CRLS1, Q9UJA2); Glycerol-3-phosphate acyltransferase

## Genes in the diagram
GPAM

## Metabolites
CDP-DG(10:0/12:0); CDP-DG(i-17:0/i-22:0); Coenzyme A; Cytidine monophosphate; Cytidine triphosphate; Decanoyl-CoA; Dihydroxyacetone phosphate; Glycerol 3-phosphate; Hydrogen Ion; Lauroyl-CoA; LysoPA(10:0/0:0); NAD; NADH; PA(10:0/12:0); PG(16:0/16:0); PGP(10:0/12:0); Phosphate; Pyrophosphate; Water

## Reactions among these elements
1. Dihydroxyacetone phosphate + NADH => Glycerol 3-phosphate + NAD; catalysed by Glycerol-3-phosphate dehydrogenase [NAD(+)], cytoplasmic (GPD1)
2. Decanoyl-CoA + Glycerol 3-phosphate => Coenzyme A + LysoPA(10:0/0:0); catalysed by Glycerol-3-phosphate acyltransferase (GPAM), glycerol-3-phosphate acyltransferase
3. LysoPA(10:0/0:0) + Lauroyl-CoA => Coenzyme A + PA(10:0/12:0); catalysed by 1-Acyl-sn-glycerol-3-phosphate acyltransferase epsilon

## References
PMID 16678169, PMID 21173190, PMID 22409430, PMID 18238778, PMID 16460752, PMID 24549054, PMID 7772607, PMID 14702039, PMID 17974005